One subsystem of Genome-scale model of Yarrowia lipolytica W29 (yhong075-sketch/iyali26_gem), a genome-scale metabolic model of Yarrowia lipolytica: 3 reactions and 3 genes.

reaction | equation | compartment | EC | gene rule | PMID
2-oxoadipate dehydrogenase | NAD + CoA + 2-oxoadipic acid + 2 H+_p+1 => NADH + CO2 + glutaryl-CoA | mitochondria | 1.3.8.6 | COBRAProtein984 [YALI1F31153g] | -
crotonyl-CoA hydratase | H2O + crotonoyl-CoA <=> (S)-3-hydroxybutanoyl-CoA | mitochondria | 4.2.1.17 | YALI1_B14044g [YALI1B14044g] | -
(S)-3-Hydroxybutanoyl-CoA oxidoreductase | NAD + (S)-3-hydroxybutanoyl-CoA => NADH + acetoacetyl-CoA | mitochondria | 1.1.1.35, 1.1.1.211, 1.1.1.178 | YALI1_C12024g [YALI1C12024g] | -

Genes: COBRAProtein984, YALI1_B14044g, YALI1_C12024g

Subsystem: Lysine degradation